Organism: Homo sapiens
Category: Metabolite Pathway / Metabolic

## Summary
A triglyceride (TG, triacylglycerol, TAG, or triacylglyceride) is an ester derived from glycerol and three fatty acids. Triglycerides are the main constituents of body fat in humans and other animals, as well as vegetable fat. They are also present in the blood to enable the bidirectional transference of adipose fat and blood glucose from the liver, and are a major component of human skin oils. (Wikipedia) De novo biosynthesis of triglycerides is also known as the phosphatidic acid pathway, and it is mainly associated with the liver and adipose tissue. All membrane-localized enzymes are coloured dark green in the image. First, dihydroxyacetone phosphate (or glycerone phosphate) from glycolysis is used by the cytosolic enzyme glycerol-3-phosphate dehydrogenase [NAD(+)] to synthesize sn-glycerol 3-phosphate. Second, the mitochondrial outer membrane enzyme glycerol-3-phosphate acyltransferase esterifies an acyl-group to the sn-1 position of sn-glycerol 3-phosphate to form 1-acyl-sn-glycerol 3-phosphate (lysophosphatidic acid or LPA). The next three steps are localized to the endoplasmic reticulum membrane. The enzyme 1-acyl-sn-glycerol-3-phosphate acyltransferase converts LPA into phosphatidic acid (1,2-diacyl-sn-glycerol 3-phosphate) by esterifying an acyl-group to the sn-2 position of the glycerol backbone. Next, magnesium-dependent phosphatidate phosphatase catalyzes the conversion of phosphatidic acid into diacylglycerol. Last, the enzyme diacylglycerol O-acyltransferase synthesizes triacylglycerol from diacylglycerol and a fatty acyl-CoA.

## Proteins
Glycerol-3-phosphate acyltransferase 1, mitochondrial (GPAM, Q9HCL2); Glycerol-3-phosphate dehydrogenase [NAD(+)], cytoplasmic (GPD1, P21695); 1-acyl-sn-glycerol-3-phosphate acyltransferase alpha (AGPAT1, Q99943); Diacylglycerol O-acyltransferase 1 (DGAT1, O75907); Phosphatidate phosphatase LPIN1 (LPIN1, Q14693)

## Metabolites
Coenzyme A; DG(16:1(9Z)/18:3(9Z,12Z,15Z)/0:0); Dihydroxyacetone phosphate; Eicosadienoyl-CoA; Glycerol 3-phosphate; Hydrogen Ion; LPA(16:1(9Z)/0:0); NAD; NADH; PA(16:1(9Z)/18:3(9Z,12Z,15Z)); Palmitoleyl-CoA; Phosphate; TG(16:1(9Z)/18:3(9Z,12Z,15Z)/20:2(11Z,14Z)); Water; alpha-Linolenoyl-CoA

## Reactions and transport
1. NADH + Dihydroxyacetone phosphate + Hydrogen Ion => NAD + Glycerol 3-phosphate; enzyme: Glycerol-3-phosphate dehydrogenase [NAD(+)], cytoplasmic (GPD1)
2. Palmitoleyl-CoA + Glycerol 3-phosphate => Coenzyme A + LPA(16:1(9Z)/0:0); enzyme: Glycerol-3-phosphate acyltransferase 1, mitochondrial (GPAM)
3. LPA(16:1(9Z)/0:0) + alpha-Linolenoyl-CoA => Coenzyme A + PA(16:1(9Z)/18:3(9Z,12Z,15Z)); enzyme: 1-acyl-sn-glycerol-3-phosphate acyltransferase alpha (AGPAT1)
4. Water + PA(16:1(9Z)/18:3(9Z,12Z,15Z)) => DG(16:1(9Z)/18:3(9Z,12Z,15Z)/0:0) + Phosphate; enzyme: Phosphatidate phosphatase LPIN1 (LPIN1)
5. DG(16:1(9Z)/18:3(9Z,12Z,15Z)/0:0) + Eicosadienoyl-CoA => Coenzyme A + TG(16:1(9Z)/18:3(9Z,12Z,15Z)/20:2(11Z,14Z)); enzyme: Diacylglycerol O-acyltransferase 1 (DGAT1)

## Linked pathways
Glycolysis via Dihydroxyacetone phosphate

## References
PMID 18238778, PMID 21873652, PMID 16214399, PMID 8944226, PMID 24549054, PMID 7772607, PMID 14702039, PMID 17974005

Pathway: De Novo Triacylglycerol Biosynthesis TG(16:1(9Z)/18:3(9Z,12Z,15Z)/20:2(11Z,14Z)) (SMP0032857, PW033757)